AGORA2 Enterococcus faecalis B2687: Galactose metabolism
Organism: Enterococcus faecalis B2687
8 reactions and 13 genes.

reaction | equation | compartment | EC | gene rule | PMID
galactose-6-phosphate isomerase | 6-Phospho-D-galactose ⇌ D-Tagatose 6-phosphate | cytosol | 5.3.1.26 | SOK_RS15565 or SOK_RS15560 | -
b-galactosidase | Water + Lactose → D-Galactose + D-glucose | cytosol | 3.2.1.23 | SOK_RS15425 | -
Galactokinase | ATP + D-Galactose → ADP + D-galactopyranose 1-phosphate + proton | cytosol | 2.7.1.6 | SOK_RS11890 | -
Galactose-1-Phosphate Uridylyltransferase | D-galactopyranose 1-phosphate + proton + UTP ⇌ Diphosphate + UDP-D-galactose(2-) | cytosol | 2.7.7.10, 2.7.7.64 | SOK_RS11900 or SOK_RS19635 | -
UDPglucose 4-Epimerase | UDPglucose ⇌ UDP-D-galactose(2-) | cytosol | 5.1.3.2 | SOK_RS17165 or SOK_RS11895 or SOK_RS19640 or SOK_RS09790 | -
UDPglucose-Hexose-1-Phosphate Uridylyltransferase | D-galactopyranose 1-phosphate + UDPglucose ⇌ D-Glucose 1-phosphate + UDP-D-galactose(2-) | cytosol | 2.7.7.12 | - | -
UTP-Glucose-1-Phosphate Uridylyltransferase | D-Glucose 1-phosphate + proton + UTP ⇌ Diphosphate + UDPglucose | cytosol | 2.7.7.9 | SOK_RS15150 | -
Tagatose-bisphosphate aldolase | D-Tagatose 1,6-biphosphate ⇌ Dihydroxyacetone phosphate + Glyceraldehyde 3-phosphate | cytosol | 4.1.2.40 | SOK_RS10040 or SOK_RS15435 | -